One subsystem of 1310.5 (emmamglass/ProbioticsAndWomensHealth), a genome-scale metabolic model of Streptococcus sobrinus: 4 reactions and 6 genes.
The model file names no subsystems; reactions are grouped by the subsystem or pathway that their identifiers have in BiGG, VMH, KEGG or MetaCyc, so a group may be only a fragment of its pathway.
The model names genes by KEGG entries, such as ssob:DK181_05760. These are probably homologs, not this organism's own genes.

reaction | equation | compartment | EC | gene rule | PMID
2-Hydroxybutyrate:NAD+ oxidoreductase | 2-Hydroxybutyrate + NAD <-> 2-Oxobutyrate + NADH + H+ | cytosol | 1.1.1.27 | ssob:DK181_05760 or ssob:DK181_06235 | -
2-Oxobutanoate formate lyase | CoA + 2-Oxobutyrate <-> Formate + Propionyl-CoA | cytosol | 2.3.1.-, 2.3.1.54 | ssob:DK181_01885 | -
PTAALT-RXN | Phosphate + Propionyl-CoA <-> CoA + Propionyl phosphate | cytosol | 2.3.1.-, 2.3.1.222, 2.3.1.8 | ssob:DK181_05785 | -
ATP:propanoate phosphotransferase | Propionate + ATP <-> Propionyl phosphate + ADP | cytosol | 2.7.2.1, 2.7.2.15 | ssob:DK181_00940 or achr:C2U31_11105 | -

Genes: ssob:DK181_05760, ssob:DK181_06235, ssob:DK181_00940, achr:C2U31_11105, ssob:DK181_01885, ssob:DK181_05785

Subsystem: Propanoate metabolism